A KEGG organism pathway
Organism: Kitasatospora sp. NA04385 (Prokaryotes > Bacteria > Actinomycetota > Kitasatospora)
Projected from a reference pathway through KEGG orthologs, so not all of it need apply to this organism.
Only part of this genome's gene assignments is listed here.

Reactions:
Urea => CO2. Urea + H2O <=> CO2 + 2 Ammonia (R00131, EC 3.5.1.5). Catalysed by urease subunit gamma/beta: ureA (HUT16_08320).
Urea => Urea-1-carboxylate. ATP + Urea + HCO3- <=> ADP + Orthophosphate + Urea-1-carboxylate (R00774, EC 6.3.4.6). Catalysed by urea/guanidine carboxylase: uca (HUT16_32585).
Urea-1-carboxylate => CO2. Urea-1-carboxylate + H2O <=> 2 CO2 + 2 Ammonia (R00005, EC 3.5.1.54). Catalysed by allophanate hydrolase: atzF (HUT16_32580).
Urea => HCO3-. Urea + 2 H2O <=> HCO3- + 2 Ammonia (R13420, EC 3.5.1.5). Catalysed by urease subunit gamma/beta: ureA.
ATP + Guanidine + HCO3- <=> ADP + Orthophosphate + Carboxyguanidine (R13626, EC 6.3.4.26). Catalysed by urea/guanidine carboxylase: uca.

The pathway described above: Atrazine degradation - Kitasatospora sp. NA04385
KEGG pathway kis00791
Class: Metabolism > Xenobiotics biodegradation and metabolism
